Listeria_monocytogenes_SLCC_7179 (opencobra/cobratoolbox): Vitamin B12 metabolism
Organism: Listeria monocytogenes
35 reactions and 22 genes.

- ATP + Cobinamide + H+ ⇌ Adenosyl cobinamide + triphosphate(5-) in the cytosol. Cobinamide adenyltransferase (EC 2.5.1.17), encoded by 879090.7.peg.1134 or 879090.7.peg.1181.
- Adenosyl cobinamide + ATP → Adenosyl cobinamide phosphate + ADP + H+ in the cytosol. Adenosyl cobinamide kinase (EC 2.7.1.156), encoded by 879090.7.peg.1117.
- Adenosyl cobinamide phosphate + GTP + H+ → Adenosine-GDP-cobinamide + Diphosphate in the cytosol. Adenosyl cobinamide phosphate guanyltransferase (EC 2.7.7.62), encoded by 879090.7.peg.1117.
- Adenosine-GDP-cobinamide + N1-(alpha-D-ribosyl)-5,6-dimethylbenzimidazole → Adenosylcobalamin + GMP + H+ in the cytosol. Adenosylcobalamin 5-phosphate synthase (EC 2.7.8.26), encoded by 879090.7.peg.1118.
- ATP + Cob(I)alamin + H+ ⇌ Adenosylcobalamin + triphosphate(5-) in the cytosol. cob(I)alamin adenosyltransferase (EC 2.5.1.17), encoded by 879090.7.peg.1134 or 879090.7.peg.1181.
- Adenosyl cobinamide + GTP → Adenosyl cobinamide phosphate + GDP + H+ in the cytosol. Adenosyl cobinamide kinase (GTP), encoded by 879090.7.peg.1117.
- 2 Cob(I)alamin + H+ + NAD+ ⇌ 2 Cob(II)alamin + NADH in the cytosol. NADH cobIIalamin oxidoreductase, encoded by 879090.7.peg.1112.
- 2 S-Adenosyl-L-methionine + Coproporphyrinogen III → 2 CO2 + 2 5-Deoxyadenosine + 2 L-methionine + Protoporphyrinogen IX in the cytosol. Oxygen Independent coproporphyrinogen-III oxidase (EC 1.3.98.3, 1.3.99.22), no gene assigned.
- 3 Fumarate + Protoporphyrinogen IX → Protoporphyrin + 3 Succinate in the cytosol. protoporphyrinogen oxidase (anaerobic) (EC 1.3.3.4), no gene assigned.
- ATP + Cob(I)yrinate a,c diamide + H+ → Adenosyl cobyrinate diamide + triphosphate(5-) in the cytosol. cob(I)yrinic acid a,c-diamide adenosyltransferase (EC 2.5.1.17), encoded by 879090.7.peg.1134 or 879090.7.peg.1181.
- Adenosyl cobyrinate diamide + 4 ATP + 4 L-glutamine + 4 H2O → adenosyl-cobyric acid + 4 ADP + 4 L-glutamate(1-) + 4 H+ + 4 phosphate in the cytosol. adenosylcobyric acid synthase (glutamine-hydrolysing) (EC 6.3.5.10), encoded by 879090.7.peg.1180.
- adenosyl-cobyric acid + 1-Aminopropan-2-ol + ATP → Adenosyl cobinamide + ADP + H+ + phosphate in the cytosol. adenosylcobinamide-phosphate synthase (EC 6.3.1.10), encoded by 879090.7.peg.1163.
- adenosyl-cobyric acid + D-1-Aminopropan-2-ol O-phosphate + ATP → Adenosyl cobinamide phosphate + ADP + H+ + phosphate in the cytosol. adenosylcobinamide-phosphate synthase (EC 6.3.1.10), encoded by 879090.7.peg.1163.
- ATP + L-threonine → ADP + H+ + L-Threonine O-3-phosphate in the cytosol. L threonine kinase (EC 2.7.1.177), encoded by 879090.7.peg.1140.
- H+ + L-Threonine O-3-phosphate → D-1-Aminopropan-2-ol O-phosphate + CO2 in the cytosol. threonine-phosphate decarboxylase, encoded by 879090.7.peg.1139.
- S-Adenosyl-L-methionine + Precorrin 3B → S-Adenosyl-L-homocysteine + 3 H+ + Precorrin 4 in the cytosol. precorrin-3B C17-methyltransferase (EC 2.1.1.131), encoded by 879090.7.peg.1170.
- S-Adenosyl-L-methionine + Precorrin 4 → S-Adenosyl-L-homocysteine + H+ + Precorrin 5 in the cytosol. precorrin-4 C11-methyltransferase (EC 2.1.1.133), encoded by 879090.7.peg.1168.
- H+ + NADPH + Precorrin 6A → NADP+ + Precorrin 6B in the cytosol. precorrin-6A reductase (EC 1.3.1.54), encoded by 879090.7.peg.1171.
- 2 S-Adenosyl-L-methionine + Precorrin 6B → 2 S-Adenosyl-L-homocysteine + CO2 + 2 H+ + Precorrin 8 in the cytosol. precorrin-6Y C5,15-methyltransferase (decarboxylating) (EC 2.1.1.132), encoded by 879090.7.peg.1166 or 879090.7.peg.1167.
- H+ + Precorrin 8 → Hydrogenobyrinate in the cytosol. precorrin-8X methylmutase (EC 5.4.99.61), encoded by 879090.7.peg.1164.
- 2 ATP + 2 L-glutamine + H2O + Hydrogenobyrinate → 2 ADP + 2 L-glutamate(1-) + H+ + Hydrogenobyrinate a,c diamide + Diphosphate in the cytosol. Hydrogenobyrinate  <=> Hydrogenobyrinate a,c diamide, encoded by 879090.7.peg.1162.
- N1-(5-Phospho-alpha-D-ribosyl)-5,6-dimethylbenzimidazole + H2O → phosphate + N1-(alpha-D-ribosyl)-5,6-dimethylbenzimidazole in the cytosol. alpha-ribazole 5-phosphate phosphatase (EC 3.1.3.73), encoded by 879090.7.peg.1119.
- 2 S-Adenosyl-L-methionine + Uroporphyrinogen III → 2 S-Adenosyl-L-homocysteine + dihydrosirohydrochlorin + H+ in the cytosol. uroporphyrinogen methyltransferase (EC 2.1.1.107), encoded by 879090.7.peg.1172.
- S-Adenosyl-L-methionine + dihydrosirohydrochlorin → S-Adenosyl-L-homocysteine + H+ + Precorrin 3 A in the cytosol. precorrin-2 C20-methyltransferase (EC 2.1.1.130), encoded by 879090.7.peg.1174.
- dihydrosirohydrochlorin + NAD+ → H+ + NADH + sirohydrochlorin in the cytosol. sirohydrochlorin dehydrogenase (NAD) (EC 1.3.1.76), encoded by 879090.7.peg.1172 or 879090.7.peg.1111.
- Co2+ + sirohydrochlorin → cobalt-precorrin 2 + H+ in the cytosol. sirohydrochlorin cobaltochelatase, irreversible, encoded by 879090.7.peg.1173.
- S-Adenosyl-L-methionine + cobalt-precorrin 2 → S-Adenosyl-L-homocysteine + cobalt-precorrin 3 + H+ in the cytosol. precorrin-2 C20-methyltransferase (EC 2.1.1.151), encoded by 879090.7.peg.1174.
- S-Adenosyl-L-methionine + cobalt-precorrin 3 → S-Adenosyl-L-homocysteine + cobalt-precorrin 4 in the cytosol. precorrin-3B C17-methyltransferase (EC 2.1.1.131), encoded by 879090.7.peg.1170.
- S-Adenosyl-L-methionine + cobalt-precorrin 4 → S-Adenosyl-L-homocysteine + cobalt-precorrin 5 + H+ in the cytosol. precorrin-4 C11-methyltransferase (EC 2.1.1.133), encoded by 879090.7.peg.1168.
- S-Adenosyl-L-methionine + cobalt-precorrin 5 + H2O → acetaldehyde + S-Adenosyl-L-homocysteine + cobalt-precorrin 6 + H+ in the cytosol. precorrin-5 C1-methyltransferase (EC 2.1.1.-), encoded by 879090.7.peg.1169.
- cobalt-precorrin 6 + H+ + NADPH → cobalt-dihydro-precorrin 6 + NADP+ in the cytosol. precorrin-6A reductase (EC 1.3.1.54), encoded by 879090.7.peg.1171.
- 2 S-Adenosyl-L-methionine + cobalt-dihydro-precorrin 6 → 2 S-Adenosyl-L-homocysteine + CO2 + cobalt-precorrin 8 + H+ in the cytosol. precorrin-6Y C5,15-methyltransferase (decarboxylating) (EC 2.1.1.132), encoded by 879090.7.peg.1167.
- cobalt-precorrin 8 ⇌ Cobyrinate in the cytosol. precorrin-8X methylmutase (EC 5.4.99.60), encoded by 879090.7.peg.1164.
- 2 ATP + Cobyrinate + 2 L-glutamine + H2O → 2 ADP + Cob(II)yrinate a,c diamide + 2 L-glutamate(1-) + H+ + Diphosphate in the cytosol. Cob(II)yrinate a,c-diamide synthase (glutamine-hydrolysing), encoded by 879090.7.peg.1162.
- Fe2+ + sirohydrochlorin → 3 H+ + Siroheme in the cytosol. sirohydrochlorin ferrochelatase (EC 4.99.1.4), no gene assigned.

Genes: 879090.7.peg.1117, 879090.7.peg.1163, 879090.7.peg.1180, 879090.7.peg.1118, 879090.7.peg.1134, 879090.7.peg.1181, 879090.7.peg.1112, 879090.7.peg.1174, 879090.7.peg.1170, 879090.7.peg.1168, 879090.7.peg.1169, 879090.7.peg.1167, 879090.7.peg.1171, 879090.7.peg.1164, 879090.7.peg.1162, 879090.7.peg.1140, 879090.7.peg.1166, 879090.7.peg.1119, 879090.7.peg.1173, 879090.7.peg.1172, 879090.7.peg.1111, 879090.7.peg.1139